Glutamate metabolism in Enterococcus faecalis UAA409
Subsystem of AGORA2 Enterococcus faecalis UAA409, a genome-scale metabolic model of Enterococcus faecalis UAA409, version 2.01. It holds 7 reactions and 8 genes.

1. glutamate racemase, EC 5.1.1.3
   D-Glutamate <-> L-glutamate  (cytosol)
   Genes: 1158637.3.871.peg

2. L-Alanine Transaminase, EC 2.6.1.2
   2-Oxoglutarate + L-alanine <-> L-glutamate + Pyruvate  (cytosol)
   Genes: 1158637.3.1066.peg

3. Glutamine Synthetase, EC 6.3.1.2
   ATP + L-glutamate + Ammonium -> ADP + L-glutamine + H+ + phosphate  (cytosol)
   Genes: 1158637.3.1788_18.peg

4. L-Glutamate:NADP+ oxidoreductase (transaminating), EC 1.4.1.13
   2 L-glutamate + NADP+ <-> 2-Oxoglutarate + L-glutamine + H+ + NADPH  (cytosol)
   Genes: (UIU_RS13840 or UIU_RS13940) and unknown gene

5. glutamate dehydrogenase (NADP), EC 1.4.1.4
   L-glutamate + H2O + NADP+ <-> 2-Oxoglutarate + H+ + NADPH + Ammonium  (cytosol)
   Genes: 1158637.3.1158_8.peg

6. glutamate synthase (NADH2), EC 1.4.1.13
   2-Oxoglutarate + L-glutamine + H+ + NADH -> 2 L-glutamate + NAD+  (cytosol)
   Genes: 1158637.3.2061_2.peg or 1158637.3.2083_2.peg

7. 1-pyrroline-5-carboxylate dehydrogenase, EC 1.5.1.12
   1-Pyrroline-5-carboxylate + 2 H2O + NAD+ -> L-glutamate + H+ + NADH  (cytosol)

Genes: 1158637.3.1066.peg, 1158637.3.1788_18.peg, 1158637.3.1158_8.peg, UIU_RS13840, UIU_RS13940, 1158637.3.871.peg, 1158637.3.2061_2.peg, 1158637.3.2083_2.peg